One subsystem of Path2Models BMID000000140276, a genome-scale metabolic model of Parabacteroides distasonis (strain ATCC 8503 / DSM 20701 / NCTC 11152): 27 reactions and 40 genes.
The model assigns no subsystems; reactions are grouped by the KEGG pathway of their KEGG reaction, so a group may be only a fragment of its pathway. Arrows are two-way because the pipeline did not curate directions.

1. L-serine hydro-lyase [adding 1-C-(indol-3-yl)glycerol 3-phosphate; L-tryptophan and glyceraldehyde-3-phosphate-forming], EC 4.2.1.20
   H2O + D-glyceraldehyde 3-phosphate + L-tryptophan zwitterion ⇌ L-serine + (1S,2R)-1-C-(indol-3-yl)glycerol 3-phosphate(2-)  (intracellular)
   Genes: BDI_0586 or BDI_0592 or BDI_3266 or MetaCyc_GCNH_586_MONOMER or MetaCyc_GCNH_592_MONOMER or MetaCyc_GCNH_3260_MONOMER

2. (1S,2R)-1-C-(indol-3-yl)glycerol 3-phosphate D-glyceraldehyde-3-phosphate-lyase, EC 4.1.2.8, 4.2.1.20
   indole + D-glyceraldehyde 3-phosphate ⇌ (1S,2R)-1-C-(indol-3-yl)glycerol 3-phosphate(2-)  (intracellular)
   Genes: BDI_0586 or MetaCyc_GCNH_586_MONOMER or MetaCyc_GCNH_592_MONOMER or MetaCyc_GCNH_3260_MONOMER

3. 1-(2-Carboxyphenylamino)-1-deoxy-D-ribulose-5-phosphate carboxy-lyase(cyclizing), EC 4.1.1.48
   H(+) + 1-(2-carboxylatophenylamino)-1-deoxy-D-ribulose 5-phosphate(3-) ⇌ CO(2) + H2O + (1S,2R)-1-C-(indol-3-yl)glycerol 3-phosphate(2-)  (intracellular)
   Genes: BDI_0588 or MetaCyc_GCNH_588_MONOMER

4. prephenate hydro-lyase (decarboxylating; phenylpyruvate-forming), EC 1.3.1.12, 4.2.1.51, 4.2.1.91
   H(+) + prephenate ⇌ CO(2) + H2O + keto-phenylpyruvate  (intracellular)
   Genes: BDI_1377 or MetaCyc_GCNH_1375_MONOMER or MetaCyc_GCNH_1378_MONOMER

5. L-arogenate hydro-lyase (decarboxylating; L-phenylalanine-forming), EC 4.2.1.51, 4.2.1.91
   H(+) + L-arogenate(1-) ⇌ CO(2) + H2O + L-phenylalanine  (intracellular)
   Genes: BDI_1377

6. L-Phenylalanine:2-oxoglutarate aminotransferase, EC 2.6.1.1, 2.6.1.24, 2.6.1.42, 2.6.1.5, 2.6.1.57, 2.6.1.58, 2.6.1.60, 2.6.1.7, 2.6.1.9
   2-oxoglutarate + L-phenylalanine ⇌ keto-phenylpyruvate + L-glutamate  (intracellular)
   Genes: BDI_0968 or BDI_2026 or BDI_3491 or MetaCyc_GCNH_1428_MONOMER or MetaCyc_GCNH_3485_MONOMER or MetaCyc_GCNH_1071_MONOMER or MetaCyc_GCNH_2021_MONOMER

7. L-tyrosine:2-oxoglutarate aminotransferase, EC 2.6.1.1, 2.6.1.5, 2.6.1.57, 2.6.1.9
   2-oxoglutarate + L-tyrosine zwitterion ⇌ 3-(4-hydroxyphenyl)pyruvate + L-glutamate  (intracellular)
   Genes: BDI_2026 or BDI_3491 or BDI_0968

8. L-Tyrosine:oxygen oxidoreductase (deaminating), EC 1.4.3.2
   H(+) + H2O + dioxygen + L-tyrosine zwitterion ⇌ H(+) + NH4(+) + 3-(4-hydroxyphenyl)pyruvate + hydrogen peroxide  (intracellular)
   Genes: BDI_0968 or BDI_2026 or BDI_3491

9. L-tyrosine:pyruvate aminotransferase, EC 2.6.1.58
   pyruvate + L-tyrosine zwitterion ⇌ 3-(4-hydroxyphenyl)pyruvate + L-alanine zwitterion  (intracellular)
   Genes: BDI_0968 or BDI_2026 or BDI_3491

10. L-phenylalanine:pyruvate aminotransferase, EC 2.6.1.58
   pyruvate + L-phenylalanine ⇌ keto-phenylpyruvate + L-alanine zwitterion  (intracellular)
   Genes: BDI_0968 or BDI_2026 or BDI_3491

11. L-phenylalanine:NAD+ oxidoreductase (deaminating), EC 1.4.1.20, 1.4.1.9
   H2O + NAD(+) + L-phenylalanine ⇌ H(+) + NADH(2-) + NH4(+) + keto-phenylpyruvate  (intracellular)
   Genes: BDI_0968 or BDI_2026 or BDI_3491

12. shikimate:NAD+ 3-oxidoreductase, EC 1.1.1.-, 1.1.1.25, 1.1.1.282
   H(+) + NADH(2-) + 3-Dehydroshikimate ⇌ shikimate + NAD(+)  (intracellular)
   Genes: BDI_1989

13. ATP:shikimate 3-phosphotransferase, EC 2.7.1.71
   H(+) + 3-phosphoshikimate + ADP ⇌ ATP + shikimate  (intracellular)
   Genes: BDI_2809 or MetaCyc_GCNH_2803_MONOMER

14. Shikimate:NADP+ 3-oxidoreductase, EC 1.1.1.25, 1.1.1.282
   H(+) + NADPH + 3-Dehydroshikimate ⇌ NADP(+) + shikimate  (intracellular)
   Genes: BDI_1989 or MetaCyc_GCNH_1984_MONOMER

15. Shikimate:pyrroloquinoline-quinone 3-oxidoreductase, EC 1.1.5.8, 1.1.99.25
   3-Dehydroshikimate + pyrroloquinoline quinol(3-) ⇌ pyrroloquinoline quinone + shikimate  (intracellular)
   Genes: BDI_1989

16. chorismate pyruvate-lyase (amino-accepting; anthranilate-forming), EC 4.1.3.27
   H(+) + anthranilate + H2O + pyruvate ⇌ NH4(+) + chorismate(2-)  (intracellular)
   Genes: BDI_0590 or BDI_0591

17. 5-O-(1-Carboxyvinyl)-3-phosphoshikimate phosphate-lyase (chorismate-forming), EC 4.2.3.5
   chorismate(2-) + phosphate ⇌ 5-O-(1-carboxylatovinyl)-3-phosphonatoshikimate  (intracellular)
   Genes: BDI_2082 or MetaCyc_GCNH_2076_MONOMER

18. Phosphoenolpyruvate:3-phosphoshikimate 5-O-(1-carboxyvinyl)-transferase, EC 2.5.1.19
   3-phosphoshikimate + phosphoenolpyruvate ⇌ 5-O-(1-carboxylatovinyl)-3-phosphonatoshikimate + phosphate  (intracellular)
   Genes: BDI_3146 or MetaCyc_GCNH_3140_MONOMER

19. Chorismate pyruvate-lyase (amino-accepting), EC 4.1.3.27
   H(+) + anthranilate + pyruvate + L-glutamate ⇌ chorismate(2-) + L-glutamine zwitterion  (intracellular)
   Genes: BDI_0590 or BDI_0591 or MetaCyc_GCNH_591_MONOMER

20. Chorismate pyruvatemutase, EC 5.4.99.5
   chorismate(2-) ⇌ prephenate  (intracellular)
   Genes: BDI_1379 or MetaCyc_GCNH_1378_MONOMER

21. L-Phenylalanine:oxygen oxidoreductase (deaminating), EC 1.4.3.2
   H2O + dioxygen + L-phenylalanine ⇌ NH4(+) + keto-phenylpyruvate + hydrogen peroxide  (intracellular)
   Genes: BDI_0968 or BDI_2026 or BDI_3491

22. L-serine hydro-lyase (adding indole; L-tryptophan-forming), EC 4.2.1.122, 4.2.1.20
   H2O + L-tryptophan zwitterion ⇌ indole + L-serine  (intracellular)
   Genes: BDI_0592 or BDI_3266 or BDI_0586 or MetaCyc_GCNH_586_MONOMER or MetaCyc_GCNH_592_MONOMER or MetaCyc_GCNH_3260_MONOMER

23. N-(5-Phospho-D-ribosyl)anthranilate:pyrophosphate phosphoribosyl-transferase, EC 2.4.2.18
   anthranilate + 5-phosphoribosyl diphosphate ⇌ diphosphate(3-) + N-(5-phosphonato-beta-D-ribosyl)anthranilate  (intracellular)
   Genes: BDI_0589 or MetaCyc_GCNH_589_MONOMER or MetaCyc_GCNH_590_MONOMER

24. N-(5-Phospho-beta-D-ribosyl)anthranilate ketol-isomerase, EC 5.3.1.24
   N-(5-phosphonato-beta-D-ribosyl)anthranilate ⇌ 1-(2-carboxylatophenylamino)-1-deoxy-D-ribulose 5-phosphate(3-)  (intracellular)
   Genes: BDI_0587 or MetaCyc_GCNH_587_MONOMER

25. 3-Dehydroquinate hydro-lyase, EC 4.2.1.10
   H2O + 3-Dehydroshikimate ⇌ (-)-3-dehydroquinate  (intracellular)
   Genes: BDI_3301 or MetaCyc_GCNH_3295_MONOMER

26. 2-Dehydro-3-deoxy-D-arabino-heptonate 7-phosphate phosphate-lyase (cyclyzing), EC 4.2.3.4, 4.6.1.3
   (-)-3-dehydroquinate + phosphate ⇌ 7-phospho-2-dehydro-3-deoxy-D-arabino-heptonate  (intracellular)
   Genes: BDI_2542 or MetaCyc_GCNH_2536_MONOMER

27. Phosphoenolpyruvate:D-erythrose-4-phosphate C-(1-carboxyvinyl)transferase (phosphate hydrolysing, 2-carboxy-2-oxoethyl-forming), EC 2.5.1.54, 4.1.2.15
   H2O + D-erythrose 4-phosphate(2-) + phosphoenolpyruvate ⇌ 7-phospho-2-dehydro-3-deoxy-D-arabino-heptonate + phosphate  (intracellular)
   Genes: MetaCyc_GCNH_1377_MONOMER

Subsystem: Phenylalanine, tyrosine and tryptophan biosynthesis